One subsystem of Brevundimonas-naejangsanensis (paromita98/RECONSTRUCTION-OF-GENOME-SCALE-METABOLIC-MODEL), a genome-scale metabolic model of Brevundimonas naejangsanensis: 40 reactions and 5 genes.

- H2O + NADP + 2,5-Dioxopentanoate <-> 2 H+ + NADPH + 2-Oxoglutarate in the cytosol. 2,5-dioxopentanoate:NADP+ 5-oxidoreductase (EC 1.2.1.26), encoded by NZ_CP032707_1_1326563_1327969 or NZ_CP032707_1_1634255_1632834 or NZ_CP032707_1_2027115_2025856. KEGG R00264; MetaNetX MNXR106443.
- NAD + Ethanol <-> H+ + NADH + Acetaldehyde in the cytosol. Ethanol:NAD+ oxidoreductase (EC 1.1.1.1), no gene assigned. KEGG R00754; MetaNetX MNXR95725.
- H2O + NAD + Acetaldehyde -> 2 H+ + NADH + Acetate in the cytosol. Acetaldehyde:NAD+ oxidoreductase (EC 1.2.1.5), encoded by NZ_CP032707_1_1326563_1327969 or NZ_CP032707_1_1634255_1632834 or NZ_CP032707_1_2027295_2025856. KEGG R00710; MetaNetX MNXR95749.
- 2 H+ + NADH + beta-Alanine <-> H2O + NAD + 3-Aminopropanal in the cytosol. 3-aminopropanal:NAD+ oxidoreductase (EC 1.2.1.5), encoded by NZ_CP032707_1_1326563_1327969 or NZ_CP032707_1_1634255_1632834 or NZ_CP032707_1_2027295_2025856. KEGG R00904; MetaNetX MNXR95748.
- NAD + Glycerol <-> H+ + NADH + D-Glyceraldehyde in the cytosol. Glycerol:NAD+ oxidoreductase (EC 1.1.1.1), no gene assigned. KEGG R01036; MetaNetX MNXR95709.
- H2O + NAD + D-Glyceraldehyde -> 2 H+ + NADH + Glycerate in the cytosol. D-Glyceraldehyde:NAD+ oxidoreductase (EC 1.2.1.3, 1.1.1.70), encoded by NZ_CP032707_1_1326563_1327969 or NZ_CP032707_1_1634255_1632834 or NZ_CP032707_1_2027295_2025856. KEGG R01752; MetaNetX MNXR100310.
- H2O + NADP + 4-Aminobutanal -> 2 H+ + NADPH + GABA in the cytosol. 4-Aminobutyraldehyde:NAD+ oxidoreductase (EC 1.2.1.3, 1.1.1.70), encoded by NZ_CP032707_1_1326563_1327969 or NZ_CP032707_1_1634255_1632834 or NZ_CP032707_1_2027295_2025856. KEGG R01986; MetaNetX MNXR94991.
- NAD + Retinol <-> H+ + NADH + Retinal in the cytosol. Retinol:NAD+ oxidoreductase (EC 1.1.1.1), no gene assigned. KEGG R02124; MetaNetX MNXR103439.
- H+ + NADH + Propanal <-> NAD + Optal in the cytosol. Propane-1,3-diol:NAD+ 1-oxidoreductase (EC 1.1.1.1), no gene assigned. KEGG R02377; MetaNetX MNXR95727.
- H2O + NAD + 4-Aminobutanal -> 2 H+ + NADH + GABA in the cytosol. 4-aminobutanal:NAD+ 1-oxidoreductase (EC 1.2.1.3, 1.1.1.70), encoded by NZ_CP032707_1_1326563_1327969 or NZ_CP032707_1_1634255_1632834 or NZ_CP032707_1_2027295_2025856. KEGG R02549; MetaNetX MNXR95191.
- NAD + 2-phenylethanol <-> H+ + NADH + alpha-Tolualdehyde in the cytosol. Phenylethylalcohol:NAD+ oxidoreductase (EC 1.1.1.1), no gene assigned. KEGG R02611; MetaNetX MNXR95722.
- H2O + NAD + Indoleacetaldehyde <-> 2 H+ + NADH + Indoleacetate in the cytosol. Indole-3-acetaldehyde:NAD+ oxidoreductase (EC 1.2.1.3, 1.1.1.70), encoded by NZ_CP032707_1_1326563_1327969 or NZ_CP032707_1_1634255_1632834 or NZ_CP032707_1_2027295_2025856. KEGG R02678; MetaNetX MNXR95744.
- H2O + NAD + 2-Propyn-1-al <-> 2 H+ + NADH + Propynoate in the cytosol. 2-Propyn-1-al:NAD+ oxidoreductase (EC 1.2.1.3, 1.1.1.70), encoded by NZ_CP032707_1_1326563_1327969 or NZ_CP032707_1_1634255_1632834 or NZ_CP032707_1_2027295_2025856. KEGG R02940; MetaNetX MNXR107839.
- 2 H2O + NAD + Glucurone -> 3 H+ + NADH + D-Glucarate in the cytosol. D-Glucuronolactone:NAD+ oxidoreductase (EC 1.2.1.3, 1.1.1.70), encoded by NZ_CP032707_1_1326563_1327969 or NZ_CP032707_1_1634255_1632834 or NZ_CP032707_1_2027295_2025856. KEGG R02957; MetaNetX MNXR95753.
- H2O + NAD + 4-Trimethylammoniobutanal <-> 2 H+ + NADH + gamma-butyrobetaine in the cytosol. 4-Trimethylammoniobutanal:NAD+ 1-oxidoreductase (EC 1.2.1.47), encoded by NZ_CP032707_1_1326563_1327969 or NZ_CP032707_1_1634273_1632831 or NZ_CP032707_1_2027115_2025856. KEGG R03283; MetaNetX MNXR108074.
- H2O + NAD + Protocatechuatealdehyde <-> 2 H+ + NADH + Homoprotocatechuate in the cytosol. 3,4-Dihydroxyphenylacetaldehyde:NAD+ oxidoreductase (EC 1.2.1.29), encoded by NZ_CP032707_1_1326563_1327969 or NZ_CP032707_1_1634255_1632834 or NZ_CP032707_1_2027295_2025856. KEGG R03300; MetaNetX MNXR94831.
- H2O + NAD + 3-Oxo-2-methylpropanoate <-> 2 H+ + NADH + Methylmalonate in the cytosol. (S)-Methylmalonate semialdehyde:NAD+ oxidoreductase (EC 1.2.1.3, 1.1.1.70), encoded by NZ_CP032707_1_1326563_1327969 or NZ_CP032707_1_1634255_1632834 or NZ_CP032707_1_2027295_2025856.
- H2O + NAD + Imidazole acetaldehyde <-> 2 H+ + NADH + 4-Imidazoleacetate in the cytosol. Imidazole acetaldehyde:NAD+ oxidoreductase (EC 1.2.1.3, 1.1.1.70), encoded by NZ_CP032707_1_1326563_1327969 or NZ_CP032707_1_1634255_1632834 or NZ_CP032707_1_2027295_2025856. KEGG R04065; MetaNetX MNXR95745.
- NAD + Tyrosol <-> H+ + NADH + 4-Hydroxyphenylacetaldehyde in the cytosol. 4-Hydroxyphenylethanol:NAD+ oxidoreductase (EC 1.1.1.1), no gene assigned. KEGG R04304; MetaNetX MNXR108795.
- NAD + 5beta-Cholestane-3alpha,7alpha,26-triol <-> H+ + NADH + 3alpha,7alpha-Dihydroxy-5beta-cholestan-26-al in the cytosol. rxn03282 (EC 1.1.1.1), no gene assigned. KEGG R04805; MetaNetX MNXR109129.
- H2O + NAD + 3alpha,7alpha-Dihydroxy-5beta-cholestan-26-al <-> 2 H+ + NADH + 3alpha,7alpha-Dihydroxy-5beta-cholestanate in the cytosol. 3alpha,7alpha-Dihydroxy-5beta-cholestan-26-al:NAD+ oxidoreductase (EC 1.2.1.3, 1.1.1.70), encoded by NZ_CP032707_1_1326563_1327969 or NZ_CP032707_1_1634255_1632834 or NZ_CP032707_1_2027295_2025856. KEGG R04506; MetaNetX MNXR108934.
- NAD + 3,4-Dihydroxyphenylethyleneglycol <-> H+ + NADH + 3,4-Dihydroxymandelaldehyde in the cytosol. 3,4-Dihydroxyphenylethyleneglycol:NAD+ oxidoreductase (EC 1.1.1.1), no gene assigned. KEGG R04880; MetaNetX MNXR94833.
- H2O + NAD + 3,4-Dihydroxymandelaldehyde <-> 2 H+ + NADH + Dihydroxymandelic acid in the cytosol. 3,4-Dihydroxymandelaldehyde:NAD+ oxidoreductase (EC 1.2.1.5), encoded by NZ_CP032707_1_1326563_1327969 or NZ_CP032707_1_1634255_1632834 or NZ_CP032707_1_2027295_2025856. KEGG R04882; MetaNetX MNXR109188.
- H2O + NAD + 3-Methoxy-4-hydroxyphenylglycolaldehyde <-> 2 H+ + NADH + Vanillylmandelic acid in the cytosol. 3-Methoxy-4-hydroxyphenylglycolaldehyde:NAD+ oxidoreductase (EC 1.2.1.5), encoded by NZ_CP032707_1_1326563_1327969 or NZ_CP032707_1_1634255_1632834 or NZ_CP032707_1_2027295_2025856. KEGG R04891; MetaNetX MNXR109196.
- H2O + NAD + 5-Hydroxyindoleacetaldehyde <-> 2 H+ + NADH + 5-Hydroxyindoleacetate in the cytosol. 5-Hydroxyindoleacetaldehyde:NAD+ oxidoreductase (EC 1.2.1.3, 1.1.1.70), encoded by NZ_CP032707_1_1326563_1327969 or NZ_CP032707_1_1634255_1632834 or NZ_CP032707_1_2027295_2025856. KEGG R04903; MetaNetX MNXR109205.
- H2O + NAD + N4-Acetylaminobutanal <-> 2 H+ + NADH + 4-Acetamidobutanoate in the cytosol. N4-Acetylaminobutanal:NAD+ oxidoreductase (EC 1.2.1.3, 1.1.1.70), encoded by NZ_CP032707_1_1326563_1327969 or NZ_CP032707_1_1634255_1632834 or NZ_CP032707_1_2027295_2025856. KEGG R05050; MetaNetX MNXR101805.
- H2O + NAD + 2-Chloroethanal <-> 2 H+ + NADH + Chloroacetic acid in the cytosol. Chloroacetaldehyde:NAD+ oxidoreductase (EC 1.2.1.3, 1.1.1.70), encoded by NZ_CP032707_1_1326563_1327969 or NZ_CP032707_1_1634255_1632834 or NZ_CP032707_1_2027295_2025856. KEGG R05286; MetaNetX MNXR109457.
- NAD + Isoamyl alcohol <-> H+ + NADH + 3-Methylbutanal in the cytosol. 3-Methylbutanol:NAD(P) oxidoreductase (EC 1.1.1.1), no gene assigned. MetaNetX MNXR95720.
- H2O + NAD + Perillaldehyde <-> 2 H+ + NADH + Perillic acid in the cytosol. Aldehyde:NAD+ oxidoreductase (EC 1.2.1.3, 1.1.1.70), encoded by NZ_CP032707_1_1326563_1327969 or NZ_CP032707_1_1634255_1632834 or NZ_CP032707_1_2027295_2025856. KEGG R06366; MetaNetX MNXR110183.
- NAD + 1-Naphthalenemethanol <-> H+ + NADH + 1-Naphthaldehyde in the cytosol. 1-hydroxymethylnaphthalene:NAD+ oxidoreductase (EC 1.1.1.1), no gene assigned. KEGG R06917; MetaNetX MNXR110642.
- NAD + (2-Naphthyl)methanol <-> H+ + NADH + 2-Naphthaldehyde in the cytosol. (2-naphthyl)methanol:NAD+ oxidoreductase (EC 1.1.1.1), no gene assigned. KEGG R06927; MetaNetX MNXR110652.
- H+ + NADH + Chloral hydrate -> H2O + NAD + Trichloroethanol in the cytosol. Trichloroethanol:NAD+ oxidoreductase (EC 1.1.1.1), no gene assigned. KEGG R07105; MetaNetX MNXR110813.
- H2O + NAD + octanal <-> 2 H+ + NADH + octanoate in the cytosol. 1-octanal dehydrogenase (NAD+) (EC 1.2.1.3, 1.1.1.70), encoded by NZ_CP032707_1_1326563_1327969 or NZ_CP032707_1_1634255_1632834 or NZ_CP032707_1_2027295_2025856. MetaNetX MNXR95760.
- H2O + NAD + 1-Octanal <-> 2 H+ + NADH + octanoate in the cytosol. fatty aldehyde dehydrogenase (EC 1.2.1.3, 1.1.1.70), encoded by NZ_CP032707_1_1326563_1327969 or NZ_CP032707_1_1634255_1632834 or NZ_CP032707_1_2027295_2025856.
- H+ + NADH + Aldophosphamide <-> NAD + Alcophosphamide in the cytosol. alcophosphamide:NAD+ oxidoreductase (EC 1.1.1.1), no gene assigned. KEGG R08281; MetaNetX MNXR111836.
- NAD + 2-Phenyl-1,3-propanediol monocarbamate <-> H+ + NADH + 3-Carbamoyl-2-phenylpropionaldehyde in the cytosol. 2-phenyl-1,3-propanediol monocarbamate:NAD+ oxidoreductase (EC 1.1.1.1), no gene assigned. KEGG R08306; MetaNetX MNXR111858.
- NAD + 4-Hydroxy-5-phenyltetrahydro-1,3-oxazin-2-one <-> H+ + NADH + 5-Phenyl-1,3-oxazinane-2,4-dione in the cytosol. 4-hydroxy-5-phenyltetrahydro-1,3-oxazin-2-one:NAD+ oxidoreductase (EC 1.1.1.1), no gene assigned. KEGG R08310; MetaNetX MNXR111862.
- NAD + trans-3-Chloro-2-propene-1-ol <-> H+ + NADH + 3-Chloroallyl aldehyde in the cytosol. trans-3-Chloro-2-propene-1-ol:NAD+ oxidoreductase (EC 1.1.1.1), no gene assigned. KEGG R05233; MetaNetX MNXR109409.
- NAD + cis-3-Chloro-2-propene-1-ol <-> H+ + NADH + cis-3-Chloroallyl aldehyde in the cytosol. cis-3-Chloro-2-propene-1-ol:NAD+ oxidoreductase (EC 1.1.1.1), no gene assigned. KEGG R05234; MetaNetX MNXR109410.
- H2O + NAD + 3-Butyn-1-al <-> 2 H+ + NADH + 3-Butynoate in the cytosol. 3-Butyn-1-al:NAD+ oxidoreductase (EC 1.2.1.3, 1.1.1.70), encoded by NZ_CP032707_1_1326563_1327969 or NZ_CP032707_1_1634255_1632834 or NZ_CP032707_1_2027295_2025856.

Genes: NZ_CP032707_1_1326563_1327969, NZ_CP032707_1_1634255_1632834, NZ_CP032707_1_2027115_2025856, NZ_CP032707_1_2027295_2025856, NZ_CP032707_1_1634273_1632831

Subsystem: noradrenaline and adrenaline degradation